Pyrimidine metabolism in Micrococcus luteus
Subsystem of Micrococcus_SEED_model (itsamit/GCM), a genome-scale metabolic model of Micrococcus luteus. It holds 39 reactions and 34 genes.
The model file names no subsystems; reactions are grouped by the subsystem or pathway that their identifiers have in BiGG, VMH, KEGG or MetaCyc, so a group may be only a fragment of its pathway.

1. ATP:CMP phosphotransferase, EC 2.7.4.14, 2.7.4.25
   ATP + CMP + H+ <=> ADP + CDP  (cytosol_0)
   Genes: fig|6666666.1000594.peg.1874

2. 2'-Deoxycytidine diphosphate:oxidized-thioredoxin 2'-oxidoreductase, EC 1.17.4.1
   CDP + trdrd => H2O + dCDP + trdox  (cytosol_0)
   Genes: fig|6666666.1000594.peg.2246 and fig|6666666.1000594.peg.2248 and fig|6666666.1000594.peg.2249

3. ATP dCDP phosphotransferase, EC 2.7.4.6
   ATP + dCDP <=> ADP + dCTP  (cytosol_0)
   Genes: fig|6666666.1000594.peg.2291

4. dCTP aminohydrolase (dUMP-forming), EC 3.5.4.30
   2 H2O + dCTP <=> PPi + NH3 + H+ + dUMP  (cytosol_0)
   Genes: fig|6666666.1000594.peg.383

5. ATP:deoxyuridine 5'-phosphotransferase, EC 2.7.1.21
   ATP + Deoxyuridine <=> ADP + H+ + dUMP  (cytosol_0)
   Genes: fig|6666666.1000594.peg.658

6. ATP dUMP phosphotransferase, EC 2.7.4.4, 2.7.4.9
   ATP + H+ + dUMP <=> ADP + dUDP  (cytosol_0)
   Genes: fig|6666666.1000594.peg.197 or fig|6666666.1000594.peg.2027

7. ATP dUDP phosphotransferase, EC 2.7.4.6
   ATP + dUDP <=> ADP + dUTP  (cytosol_0)
   Genes: fig|6666666.1000594.peg.2291

8. dUTP nucleotidohydrolase, EC 3.6.1.19, 3.6.1.23
   H2O + dUTP => PPi + 2 H+ + dUMP  (cytosol_0)
   Genes: fig|6666666.1000594.peg.1970 or fig|6666666.1000594.peg.2109

9. 2 Deoxyuridine 5 monophosphate phosphohydrolase, EC 3.1.3.5
   H2O + dUMP => Phosphate + Deoxyuridine  (cytosol_0)
   Genes: fig|6666666.1000594.peg.511 or fig|6666666.1000594.peg.510

10. deoxyuridine:orthophosphate 2-deoxy-D-ribosyltransferase, EC 2.4.2.1, 2.4.2.23, 2.4.2.3
   Phosphate + Deoxyuridine <=> Uracil + deoxyribose-1-phosphate  (cytosol_0)
   Genes: fig|6666666.1000594.peg.315 or fig|6666666.1000594.peg.382

11. UMP diphosphate phospho alpha D ribosyltransferase, EC 2.4.2.9
   Uracil + PRPP => PPi + H+ + UMP  (cytosol_0)
   Genes: fig|6666666.1000594.peg.2019 and fig|6666666.1000594.peg.539

12. Uridine 5'-monophosphate phosphohydrolase, EC 3.1.3.5
   H2O + UMP => Phosphate + Uridine  (cytosol_0)
   Genes: fig|6666666.1000594.peg.511 or fig|6666666.1000594.peg.510

13. Uridine phosphate alpha D ribosyltransferase, EC 2.4.2.2, 2.4.2.3
   Phosphate + Uridine <=> Uracil + Ribose  (cytosol_0)
   Genes: fig|6666666.1000594.peg.382

14. Cytidine:orthophosphate alpha-D-ribosyltransferase, EC 2.4.2.2
   Phosphate + Cytidine <=> Cytosine + Ribose  (cytosol_0)
   Genes: fig|6666666.1000594.peg.382

15. ATP UMP phosphotransferase, EC 2.7.4.14, 2.7.4.22, 2.7.4.4
   ATP + H+ + UMP <=> ADP + UDP  (cytosol_0)
   Genes: fig|6666666.1000594.peg.197 or fig|6666666.1000594.peg.1576 or fig|6666666.1000594.peg.2027

16. 5,10-Methylenetetrahydrofolate:dUMP C-methyltransferase, EC 2.1.1.45
   5-10-Methylenetetrahydrofolate + dUMP => dTMP + Dihydrofolate  (cytosol_0)
   Genes: fig|6666666.1000594.peg.1526

17. Thymidylate 5'-phosphohydrolase, EC 3.1.3.35, 3.1.3.5
   H2O + dTMP => Phosphate + Thymidine  (cytosol_0)
   Genes: fig|6666666.1000594.peg.511 or fig|6666666.1000594.peg.510

18. ATP:thymidine 5'-phosphotransferase, EC 2.7.1.21
   ATP + Thymidine <=> ADP + H+ + dTMP  (cytosol_0)
   Genes: fig|6666666.1000594.peg.658

19. ATP:dTMP phosphotransferase, EC 2.7.4.12, 2.7.4.13, 2.7.4.9
   ATP + H+ + dTMP <=> ADP + dTDP  (cytosol_0)
   Genes: fig|6666666.1000594.peg.504

20. ATP dTDP phosphotransferase, EC 2.7.4.6
   ATP + dTDP <=> ADP + TTP  (cytosol_0)
   Genes: fig|6666666.1000594.peg.2291

21. ATP dCMP phosphotransferase, EC 2.7.4.14, 2.7.4.25
   ATP + H+ + dCMP <=> ADP + dCDP  (cytosol_0)
   Genes: fig|6666666.1000594.peg.1874

22. NADPH oxidized thioredoxin oxidoreductase, EC 1.6.4.5, 1.8.1.9
   NADPH + H+ + trdox <=> NADP + trdrd  (cytosol_0)
   Genes: fig|6666666.1000594.peg.806 or fig|6666666.1000594.peg.840

23. 2 Deoxyuridine 5 diphosphate oxidized thioredoxin 2 oxidoreductase, EC 1.17.4.1
   UDP + trdrd => H2O + dUDP + trdox  (cytosol_0)
   Genes: fig|6666666.1000594.peg.2246 and fig|6666666.1000594.peg.2248 and fig|6666666.1000594.peg.2249

24. ATP CDP phosphotransferase, EC 2.7.4.6
   ATP + CDP <=> ADP + CTP  (cytosol_0)
   Genes: fig|6666666.1000594.peg.2291

25. UTP:ammonia ligase(ADP-forming), EC 6.3.4.2
   ATP + NH3 + UTP <=> ADP + Phosphate + CTP + 2 H+  (cytosol_0)
   Genes: fig|6666666.1000594.peg.1861 or fig|6666666.1000594.peg.1845

26. 2'-Deoxycytidine 5'-monophosphate phosphohydrolase, EC 3.1.3.-, 3.1.3.5
   H2O + dCMP => Phosphate + Deoxycytidine  (cytosol_0)
   Genes: fig|6666666.1000594.peg.511 or fig|6666666.1000594.peg.510

27. Deoxycytidine aminohydrolase, EC 3.5.4.14, 3.5.4.5
   H2O + H+ + Deoxycytidine => NH3 + Deoxyuridine  (cytosol_0)
   Genes: fig|6666666.1000594.peg.383 or fig|6666666.1000594.peg.406

28. (S)-Dihydroorotate amidohydrolase, EC 3.5.2.3
   H2O + S-Dihydroorotate <=> H+ + N-Carbamoyl-L-aspartate  (cytosol_0)
   Genes: fig|6666666.1000594.peg.2021 or fig|6666666.1000594.peg.638

29. Cytidine-5'-monophosphate phosphohydrolase, EC 3.1.3.5, 3.1.3.91
   H2O + CMP => Phosphate + Cytidine  (cytosol_0)
   Genes: fig|6666666.1000594.peg.511 or fig|6666666.1000594.peg.510

30. ITP:cytidine 5'-phosphotransferase, EC 2.7.1.48
   ITP + Cytidine <=> CMP + H+ + IDP  (cytosol_0)
   Genes: fig|6666666.1000594.peg.1874

31. Cytidine aminohydrolase, EC 3.5.4.5
   H2O + H+ + Cytidine => NH3 + Uridine  (cytosol_0)
   Genes: fig|6666666.1000594.peg.383 or fig|6666666.1000594.peg.406

32. P1 P4 bis5 uridyl tetraphosphate uridylohydrolase, EC 3.6.1.17
   H2O + UppppU => UTP + H+ + UMP  (cytosol_0)
   Genes: fig|6666666.1000594.peg.1502

33. UTP L glutamine amido ligase ADP forming, EC 6.3.4.2
   H2O + ATP + L-Glutamine + UTP => ADP + Phosphate + L-Glutamate + CTP + 2 H+  (cytosol_0)
   Genes: fig|6666666.1000594.peg.1861 or fig|6666666.1000594.peg.1845

34. ATP UDP phosphotransferase, EC 2.7.4.6
   ATP + UDP <=> ADP + UTP  (cytosol_0)
   Genes: fig|6666666.1000594.peg.2291

35. hydrogen carbonate L glutamine amido ligase ADP forming carbamate phosphorylating, EC 6.3.5.5
   H2O + 2 ATP + L-Glutamine + H2CO3 => 2 ADP + Phosphate + L-Glutamate + 2 H+ + Carbamoylphosphate  (cytosol_0)
   Genes: fig|6666666.1000594.peg.2024 and fig|6666666.1000594.peg.2023

36. Carbamoyl-phosphate:L-aspartate carbamoyltransferase, EC 2.1.3.2
   L-Aspartate + Carbamoylphosphate => Phosphate + H+ + N-Carbamoyl-L-aspartate  (cytosol_0)
   Genes: fig|6666666.1000594.peg.2020

37. S dihydroorotate NAD plus oxidoreductase, EC 1.3.1.14, 1.3.3.2
   NAD + S-Dihydroorotate => Orotate + H+ + NADH  (cytosol_0)
   Genes: unknown gene

38. Orotidine 5 phosphate diphosphate phospho alpha D ribosyl transferase, EC 2.4.2.10
   PRPP + Orotate => PPi + H+ + Orotidylic  (cytosol_0)
   Genes: fig|6666666.1000594.peg.673 or fig|6666666.1000594.peg.1411

39. orotidine 5 phosphate carboxy lyase UMP forming, EC 4.1.1.23
   H+ + Orotidylic => CO2 + UMP  (cytosol_0)
   Genes: fig|6666666.1000594.peg.2025